One subsystem of Bacteroides_thetaiotaomicron_VPI_5482&Escherichia_coli_str_K_12_substr_MG1655 (Aruldoss-Immanuel/Community_model), a genome-scale metabolic model of Bacteroides thetaiotaomicron: 383 reactions and 309 genes (part 3 of 3).

263. h2s transport (diffusion)
   Hydrogen sulfide [e org2] <=> Hydrogen sulfide [c org2]

264. hydrogen transport
   Hydrogen [c org2] <=> Hydrogen [e org2]

265. Hexadecanoate transport via proton symport
   proton [e org2] + Hexadecanoate (n-C16:0) [e org2] => proton [c org2] + Hexadecanoate (n-C16:0) [c org2]
   Genes: 511145.12.peg.2440_org2

266. Fatty Acid Transport via Diffusion
   Hexadecanoate (n-C16:0) [e org2] <=> Hexadecanoate (n-C16:0) [c org2]

267. hexanesulfonate transport via ABC system
   ATP [c org2] + Water [c org2] + hexanesulfonate [e org2] => ADP [c org2] + proton [c org2] + hexanesulfonate [c org2] + hydrogenphosphate [c org2]
   Genes: 511145.12.peg.967_org2 and 511145.12.peg.968_org2 and 511145.12.peg.970_org2

268. Mercury (Hg+2) ABC transporter
   ATP [c org2] + Water [c org2] + Hg2+ [c org2] => ADP [c org2] + proton [c org2] + Hg2+ [e org2] + hydrogenphosphate [c org2]
   Genes: 511145.12.peg.3568_org2 or 511145.12.peg.505_org2

269. L-histidine transport via ABC system
   ATP [c org2] + Water [c org2] + L-histidine [e org2] => ADP [c org2] + proton [c org2] + L-histidine [c org2] + hydrogenphosphate [c org2]
   Genes: 511145.12.peg.2401_org2 and 511145.12.peg.2402_org2 and 511145.12.peg.2403_org2 and 511145.12.peg.2404_org2

270. 3- (3-Hydroxyphenyl)Propionate Transport via Proton Symport, Reversible into Caco 2 Cells
   3-(3-hydroxy-phenyl)propionate [e org2] + proton [e org2] <=> 3-(3-hydroxy-phenyl)propionate [c org2] + proton [c org2]

271. Hypoxanthine transport irreversible
   Hypoxanthine [e org2] => Hypoxanthine [c org2]
   Genes: 511145.12.peg.2977_org2 or 511145.12.peg.3786_org2 or 511145.12.peg.3837_org2

272. L-idonate transport via proton symport, reversible
   proton [e org2] + L-Idonate [e org2] <=> proton [c org2] + L-Idonate [c org2]
   Genes: 511145.12.peg.4396_org2

273. L-isoleucine transport via ABC system
   ATP [c org2] + Water [c org2] + L-isoleucine [e org2] => ADP [c org2] + proton [c org2] + L-isoleucine [c org2] + hydrogenphosphate [c org2]
   Genes: 511145.12.peg.3552_org2 and 511145.12.peg.3553_org2 and 511145.12.peg.3554_org2 and 511145.12.peg.3555_org2 and 511145.12.peg.3559_org2

274. L-isoleucine reversible transport via proton symport
   proton [e org2] + L-isoleucine [e org2] <=> proton [c org2] + L-isoleucine [c org2]
   Genes: 511145.12.peg.417_org2

275. Indole transport via proton symport, reversible
   proton [e org2] + Indole [e org2] <=> proton [c org2] + Indole [c org2]

276. Inosine Transport in via Proton Symport, Reversible
   proton [e org2] + Inosine [e org2] <=> proton [c org2] + Inosine [c org2]
   Genes: 511145.12.peg.2490_org2 or 511145.12.peg.3060_org2

277. isethionate transport via ABC system
   ATP [c org2] + Water [c org2] + Isethionic acid [e org2] => ADP [c org2] + proton [c org2] + Isethionic acid [c org2] + hydrogenphosphate [c org2]
   Genes: 511145.12.peg.967_org2 and 511145.12.peg.968_org2 and 511145.12.peg.970_org2

278. lactose transport via ABC system (import)
   ATP [c org2] + Water [c org2] + Lactose [e org2] => ADP [c org2] + proton [c org2] + Lactose [c org2] + hydrogenphosphate [c org2]

279. Lactose transport via proton symport
   proton [e org2] + Lactose [e org2] <=> proton [c org2] + Lactose [c org2]
   Genes: 511145.12.peg.351_org2

280. L-cysteate transport via ABC system
   L-cysteate(1-) [e org2] + ATP [c org2] + Water [c org2] => L-cysteate(1-) [c org2] + ADP [c org2] + proton [c org2] + hydrogenphosphate [c org2]
   Genes: 511145.12.peg.967_org2 and 511145.12.peg.968_org2 and 511145.12.peg.970_org2

281. L-leucine transport via ABC system
   ATP [c org2] + Water [c org2] + L-leucine [e org2] => ADP [c org2] + proton [c org2] + L-leucine [c org2] + hydrogenphosphate [c org2]
   Genes: 511145.12.peg.3552_org2 and 511145.12.peg.3553_org2 and 511145.12.peg.3554_org2 and 511145.12.peg.3555_org2 and 511145.12.peg.3556_org2 and 511145.12.peg.3559_org2

282. L-leucine reversible transport via proton symport
   proton [e org2] + L-leucine [e org2] <=> proton [c org2] + L-leucine [c org2]
   Genes: 511145.12.peg.417_org2

283. L-Lactate Reversible Transport via Proton Symport
   proton [e org2] + (S)-lactate [e org2] <=> proton [c org2] + (S)-lactate [c org2]
   Genes: 511145.12.peg.3722_org2

284. na1[c]/malate symporter
   (S)-malate(2-) [e org2] + Sodium [e org2] <=> (S)-malate(2-) [c org2] + Sodium [c org2]
   Genes: 511145.12.peg.796_org2

285. maltohexaose transport via ABC system
   ATP [c org2] + Water [c org2] + Maltohexaose [e org2] => ADP [c org2] + proton [c org2] + Maltohexaose [c org2] + hydrogenphosphate [c org2]
   Genes: 511145.12.peg.3843_org2 or (511145.12.peg.4147_org2 and 511145.12.peg.4148_org2 and 511145.12.peg.4149_org2 and 511145.12.peg.4150_org2 and 511145.12.peg.4151_org2)

286. Maltotriose transport via ABC system
   ATP [c org2] + Water [c org2] + maltotriose [e org2] => ADP [c org2] + proton [c org2] + maltotriose [c org2] + hydrogenphosphate [c org2]
   Genes: 511145.12.peg.3843_org2 or (511145.12.peg.4147_org2 and 511145.12.peg.4148_org2 and 511145.12.peg.4149_org2 and 511145.12.peg.4150_org2 and 511145.12.peg.4151_org2)

287. maltose transport via ABC system
   ATP [c org2] + Water [c org2] + Maltose [e org2] => ADP [c org2] + proton [c org2] + Maltose [c org2] + hydrogenphosphate [c org2]
   Genes: (511145.12.peg.1374_org2 and 511145.12.peg.1375_org2) or 511145.12.peg.3843_org2 or (511145.12.peg.4147_org2 and 511145.12.peg.4148_org2 and 511145.12.peg.4149_org2 and 511145.12.peg.4150_org2 and 511145.12.peg.4151_org2)

288. maltose transport via PEP:Pyr PTS
   Maltose [e org2] + Phosphoenolpyruvate [c org2] => Maltose 6-phosphate [c org2] + pyruvate [c org2]
   Genes: (511145.12.peg.1692_org2 and 511145.12.peg.2481_org2) or (511145.12.peg.1692_org2 and 511145.12.peg.2510_org2) or (511145.12.peg.1692_org2 and 511145.12.peg.4069_org2) or (511145.12.peg.2481_org2 and 511145.12.peg.2510_org2 and 511145.12.peg.3804_org2 and 511145.12.peg.3805_org2 and 511145.12.peg.4069_org2) or (511145.12.peg.2481_org2 and 511145.12.peg.3804_org2 and 511145.12.peg.3805_org2) or (511145.12.peg.2510_org2 and 511145.12.peg.3804_org2 and 511145.12.peg.3805_org2) or (511145.12.peg.3804_org2 and 511145.12.peg.3805_org2 and 511145.12.peg.4069_org2) or 511145.12.peg.3843_org2 or 511145.12.peg.4151_org2

289. L malate transport in via proton symport
   proton [e org2] + (S)-malate(2-) [e org2] => proton [c org2] + (S)-malate(2-) [c org2]
   Genes: 511145.12.peg.796_org2

290. Mannose-6-phosphate transport via phosphate antiport
   D-Mannose 6-phosphate [e org2] + 2 hydrogenphosphate [c org2] => D-Mannose 6-phosphate [c org2] + 2 hydrogenphosphate [e org2]
   Genes: 511145.12.peg.3788_org2

291. mannotriose transport via ABC transporter
   ATP [c org2] + Water [c org2] + mannotriose (beta-1,4) [e org2] => ADP [c org2] + proton [c org2] + mannotriose (beta-1,4) [c org2] + hydrogenphosphate [c org2]

292. mannose transport via ABC transporter
   ATP [c org2] + Water [c org2] + D-Mannose [e org2] => ADP [c org2] + proton [c org2] + D-Mannose [c org2] + hydrogenphosphate [c org2]

293. D-mannose transport via PEP:Pyr PTS
   D-Mannose [e org2] + Phosphoenolpyruvate [c org2] => D-Mannose 6-phosphate [c org2] + pyruvate [c org2]
   Genes: (511145.12.peg.1894_org2 and 511145.12.peg.1895_org2 and 511145.12.peg.1896_org2 and 511145.12.peg.4069_org2) or (511145.12.peg.1894_org2 and 511145.12.peg.1895_org2 and 511145.12.peg.2481_org2) or (511145.12.peg.1894_org2 and 511145.12.peg.1895_org2 and 511145.12.peg.2510_org2)

294. melibiose transport via ABC system (import)
   ATP [c org2] + Water [c org2] + Melibiose [e org2] => ADP [c org2] + proton [c org2] + Melibiose [c org2] + hydrogenphosphate [c org2]

295. Melibiose transport in via symport, reversible
   proton [e org2] + Melibiose [e org2] <=> proton [c org2] + Melibiose [c org2]
   Genes: 511145.12.peg.4251_org2

296. L-methionyl-L-alanine transport via ABC system
   ATP [c org2] + Water [c org2] + L-methionyl-L-alanine [e org2] => ADP [c org2] + proton [c org2] + L-methionyl-L-alanine [c org2] + hydrogenphosphate [c org2]
   Genes: (511145.12.peg.1293_org2 and 511145.12.peg.1295_org2 and 511145.12.peg.1296_org2 and 511145.12.peg.1297_org2) or 511145.12.peg.1554_org2 or 511145.12.peg.2267_org2 or 511145.12.peg.3657_org2 or 511145.12.peg.463_org2 or 511145.12.peg.857_org2

297. D-methionine transport via ABC system
   ATP [c org2] + Water [c org2] + D-Methionine [e org2] => ADP [c org2] + proton [c org2] + D-Methionine [c org2] + hydrogenphosphate [c org2]
   Genes: (511145.12.peg.205_org2 and 511145.12.peg.206_org2) or (511145.12.peg.206_org2 and 511145.12.peg.3781_org2)

298. L-methionine S-oxide transport via ABC system
   ATP [c org2] + Water [c org2] + L-Methionine Sulfoxide [e org2] => ADP [c org2] + proton [c org2] + L-Methionine Sulfoxide [c org2] + hydrogenphosphate [c org2]
   Genes: (511145.12.peg.205_org2 and 511145.12.peg.206_org2) or (511145.12.peg.206_org2 and 511145.12.peg.3781_org2)

299. L-methionine-S-oxide reductase, reversible
   L-Methionine Sulfoxide + Reduced thioredoxin <=> Water + L-methionine + Oxidized thioredoxin  (c org2)
   Genes: 511145.12.peg.4351_org2

300. L-methionine R-oxide transport via ABC system
   ATP [c org2] + Water [c org2] + L-methionine-R-sulfoxide [e org2] => ADP [c org2] + proton [c org2] + L-methionine-R-sulfoxide [c org2] + hydrogenphosphate [c org2]
   Genes: (511145.12.peg.205_org2 and 511145.12.peg.206_org2) or (511145.12.peg.206_org2 and 511145.12.peg.3781_org2)

301. L-methionine transport via ABC system
   ATP [c org2] + Water [c org2] + L-methionine [e org2] => ADP [c org2] + proton [c org2] + L-methionine [c org2] + hydrogenphosphate [c org2]
   Genes: (511145.12.peg.205_org2 and 511145.12.peg.206_org2) or (511145.12.peg.206_org2 and 511145.12.peg.3781_org2)

302. mannitol transport via PEP:Pyr PTS
   D-Mannitol [e org2] + Phosphoenolpyruvate [c org2] => D-Mannitol 1-phosphate [c org2] + pyruvate [c org2]
   Genes: (511145.12.peg.2481_org2 and 511145.12.peg.3717_org2) or (511145.12.peg.2510_org2 and 511145.12.peg.3717_org2) or (511145.12.peg.3717_org2 and 511145.12.peg.4069_org2)

303. manganese transport in via proton symport
   proton [e org2] + Mn2+ [e org2] => proton [c org2] + Mn2+ [c org2]
   Genes: 511145.12.peg.2489_org2

304. MOPS transport via ABC system
   ATP [c org2] + Water [c org2] + 3-(n-Morpholino)Propanesulfonic Acid [e org2] => ADP [c org2] + proton [c org2] + 3-(n-Morpholino)Propanesulfonic Acid [c org2] + hydrogenphosphate [c org2]
   Genes: 511145.12.peg.967_org2 and 511145.12.peg.968_org2 and 511145.12.peg.970_org2

305. methanesulfonate transport via ABC system (periplasm)
   ATP [c org2] + Water [c org2] + methanesulfonate [e org2] => ADP [c org2] + proton [c org2] + methanesulfonate [c org2] + hydrogenphosphate [c org2]
   Genes: 511145.12.peg.967_org2 and 511145.12.peg.968_org2 and 511145.12.peg.970_org2

306. Nicotinic acid transport by proton symport reversible
   proton [c org2] + Nicotinate [c org2] <=> proton [e org2] + Nicotinate [e org2]

307. sodium transport out via proton antiport
   proton [e org2] + Sodium [c org2] => proton [c org2] + Sodium [e org2]
   Genes: 511145.12.peg.16_org2

308. Transport of Ammonium ion
   Ammonium [e org2] <=> Ammonium [c org2]
   Genes: 511145.12.peg.470_org2

309. NMN permease
   NMN [e org2] => NMN [c org2]
   Genes: 511145.12.peg.776_org2

310. nitrate transport in via proton symport
   proton [e org2] + Nitrate [e org2] => proton [c org2] + Nitrate [c org2]
   Genes: 511145.12.peg.1275_org2 or 511145.12.peg.1535_org2

311. O2 Transport (Diffusion)
   O2 [e org2] <=> O2 [c org2]

312. Octadecanoate transport via proton symport
   proton [e org2] + octadecanoate (n-C18:0) [e org2] => proton [c org2] + octadecanoate (n-C18:0) [c org2]
   Genes: 511145.12.peg.2440_org2

313. Fatty Acid Transport via Diffusion
   octadecanoate (n-C18:0) [e org2] <=> octadecanoate (n-C18:0) [c org2]

314. phenylacetate transport in via proton symporter
   proton [e org2] + phenylacetate [e org2] <=> proton [c org2] + phenylacetate [c org2]

315. Lead (Pb+2) ABC transporter
   ATP [c org2] + Water [c org2] + Lead [c org2] => ADP [c org2] + proton [c org2] + Lead [e org2] + hydrogenphosphate [c org2]
   Genes: 511145.12.peg.3568_org2 or 511145.12.peg.505_org2

316. L-phenylalanine reversible transport via proton symport
   proton [e org2] + L-phenylalanine [e org2] <=> proton [c org2] + L-phenylalanine [c org2]
   Genes: 511145.12.peg.114_org2 and 511145.12.peg.600_org2

317. phosphate transport via ABC system
   ATP [c org2] + Water [c org2] + hydrogenphosphate [e org2] => ADP [c org2] + proton [c org2] + 2 hydrogenphosphate [c org2]
   Genes: 511145.12.peg.3849_org2 and 511145.12.peg.3850_org2 and 511145.12.peg.3851_org2 and 511145.12.peg.3852_org2

318. Transport of Orthophosphate
   proton [e org2] + hydrogenphosphate [e org2] <=> proton [c org2] + hydrogenphosphate [c org2]
   Genes: 511145.12.peg.3082_org2 or 511145.12.peg.3594_org2

319. PIt7ir
   3 Sodium [e org2] + hydrogenphosphate [e org2] => 3 Sodium [c org2] + hydrogenphosphate [c org2]
   Genes: 511145.12.peg.4133_org2

320. Pantothenate sodium symporter
   Sodium [e org2] + (R)-Pantothenate [e org2] => Sodium [c org2] + (R)-Pantothenate [c org2]
   Genes: 511145.12.peg.3357_org2

321. Diphosphate export via proton symport
   proton [c org2] + Diphosphate [c org2] => proton [e org2] + Diphosphate [e org2]
   Genes: 511145.12.peg.3082_org2 or 511145.12.peg.3594_org2

322. 3-phenylpropionate transport via proton symport, reversible
   proton [e org2] + Phenylpropanoate [e org2] <=> proton [c org2] + Phenylpropanoate [c org2]
   Genes: 511145.12.peg.2637_org2

323. Transport of Pyridoxamine via Diffusion
   Pyridoxamine [e org2] <=> Pyridoxamine [c org2]
   Genes: 511145.12.peg.1691_org2 or 511145.12.peg.2497_org2

324. Transport of Pyridoxine via Diffusion
   Pyridoxine [e org2] <=> Pyridoxine [c org2]
   Genes: 511145.12.peg.1691_org2 or 511145.12.peg.2497_org2

325. Transport of Pyridoxal
   Pyridoxal [e org2] <=> Pyridoxal [c org2]
   Genes: 511145.12.peg.1691_org2 or 511145.12.peg.2497_org2

326. L-rhamnose transport via proton symport
   proton [e org2] + L-Rhamnose [e org2] <=> proton [c org2] + L-Rhamnose [c org2]
   Genes: 511145.12.peg.4023_org2

327. salicin transport via PEP:Pyr PTS
   Phosphoenolpyruvate [c org2] + Salicin [e org2] => pyruvate [c org2] + Salicin 6-phosphate [c org2]
   Genes: (511145.12.peg.2481_org2 and 511145.12.peg.3845_org2) or (511145.12.peg.2510_org2 and 511145.12.peg.3845_org2) or (511145.12.peg.3845_org2 and 511145.12.peg.4069_org2)

328. D sorbitol transport via PEPPyr PTS
   Phosphoenolpyruvate [c org2] + D-glucitol [e org2] => pyruvate [c org2] + D-Sorbitol 6-phosphate [c org2]
   Genes: (511145.12.peg.2481_org2 and 511145.12.peg.2793_org2 and 511145.12.peg.2794_org2 and 511145.12.peg.2795_org2) or (511145.12.peg.2510_org2 and 511145.12.peg.2793_org2 and 511145.12.peg.2794_org2 and 511145.12.peg.2795_org2) or (511145.12.peg.2793_org2 and 511145.12.peg.2794_org2 and 511145.12.peg.2795_org2 and 511145.12.peg.4069_org2)

329. L-serine reversible transport via proton symport
   proton [e org2] + L-serine [e org2] <=> proton [c org2] + L-serine [c org2]
   Genes: 511145.12.peg.2896_org2 or 511145.12.peg.2943_org2 or 511145.12.peg.3205_org2 or 511145.12.peg.3651_org2 or 511145.12.peg.4340_org2

330. spermidine transport via ABC system
   ATP [c org2] + Water [c org2] + Spermidine [e org2] => ADP [c org2] + proton [c org2] + hydrogenphosphate [c org2] + Spermidine [c org2]
   Genes: (511145.12.peg.1169_org2 and 511145.12.peg.1170_org2 and 511145.12.peg.1171_org2 and 511145.12.peg.1172_org2 and 511145.12.peg.883_org2 and 511145.12.peg.884_org2 and 511145.12.peg.885_org2) or (511145.12.peg.1505_org2 and 511145.12.peg.1506_org2 and 511145.12.peg.1507_org2 and 511145.12.peg.1508_org2 and 511145.12.peg.883_org2 and 511145.12.peg.884_org2 and 511145.12.peg.885_org2)

331. sucrose transport via PEP:Pyr PTS
   Phosphoenolpyruvate [c org2] + Sucrose [e org2] => pyruvate [c org2] + Sucrose 6-phosphate [c org2]
   Genes: (511145.12.peg.2481_org2 and 511145.12.peg.2524_org2) or (511145.12.peg.2510_org2 and 511145.12.peg.2524_org2) or (511145.12.peg.2524_org2 and 511145.12.peg.4069_org2)

332. sulfoacetate transport via ABC system
   ATP [c org2] + Water [c org2] + sulfoacetate [e org2] => ADP [c org2] + proton [c org2] + hydrogenphosphate [c org2] + sulfoacetate [c org2]
   Genes: 511145.12.peg.967_org2 and 511145.12.peg.968_org2 and 511145.12.peg.970_org2

333. taurine transport via ABC system
   ATP [c org2] + Water [c org2] + Taurine [e org2] => ADP [c org2] + proton [c org2] + hydrogenphosphate [c org2] + Taurine [c org2]
   Genes: (511145.12.peg.376_org2 and 511145.12.peg.377_org2 and 511145.12.peg.378_org2) or (511145.12.peg.967_org2 and 511145.12.peg.968_org2 and 511145.12.peg.970_org2)

334. Thymidine Transport in via Proton Symport Reversible
   proton [e org2] + Thymidine [e org2] <=> proton [c org2] + Thymidine [c org2]
   Genes: 511145.12.peg.2490_org2 or 511145.12.peg.3060_org2

335. Thymidine Transport in via Sodium Symport
   Sodium [e org2] + Thymidine [e org2] => Sodium [c org2] + Thymidine [c org2]
   Genes: 511145.12.peg.2246_org2

336. thiamine transport via ABC system
   ATP [c org2] + Water [c org2] + Thiamin [e org2] => ADP [c org2] + proton [c org2] + hydrogenphosphate [c org2] + Thiamin [c org2]
   Genes: 511145.12.peg.68_org2 and 511145.12.peg.69_org2 and 511145.12.peg.70_org2

337. L-threonine reversible transport via proton symport
   proton [e org2] + L-threonine [e org2] <=> proton [c org2] + L-threonine [c org2]
   Genes: 511145.12.peg.3210_org2

338. trehalose transport via PEP:Pyr PTS
   Phosphoenolpyruvate [c org2] + Trehalose [e org2] => pyruvate [c org2] + alpha,alpha-Trehalose 6-phosphate [c org2]
   Genes: (511145.12.peg.2481_org2 and 511145.12.peg.4372_org2) or (511145.12.peg.2510_org2 and 511145.12.peg.4372_org2) or (511145.12.peg.4069_org2 and 511145.12.peg.4372_org2)

339. L-tryptophan reversible transport via proton symport
   proton [e org2] + L-tryptophan [e org2] <=> proton [c org2] + L-tryptophan [c org2]
   Genes: 511145.12.peg.114_org2 or 511145.12.peg.3256_org2 or 511145.12.peg.3832_org2

340. thiosulfate transport via ABC system
   ATP [c org2] + Water [c org2] + thiosulfate(2-) [e org2] => ADP [c org2] + proton [c org2] + hydrogenphosphate [c org2] + thiosulfate(2-) [c org2]
   Genes: 511145.12.peg.2517_org2 and 511145.12.peg.2520_org2

341. Tetradecanoate transport via proton symport
   proton [e org2] + tetradecanoate (n-C14:0) [e org2] => proton [c org2] + tetradecanoate (n-C14:0) [c org2]
   Genes: 511145.12.peg.2440_org2

342. Tetradecanoate (Transport)
   tetradecanoate (n-C14:0) [e org2] <=> tetradecanoate (n-C14:0) [c org2]

343. Tyramine transport in via proton symport reversible
   proton [e org2] + tyraminium [e org2] <=> proton [c org2] + tyraminium [c org2]

344. L-tyrosine reversible transport via proton symport
   proton [e org2] + L-tyrosine [e org2] <=> proton [c org2] + L-tyrosine [c org2]
   Genes: 511145.12.peg.114_org2 or 511145.12.peg.1990_org2

345. uracil transport in via proton symport
   proton [e org2] + uracil [e org2] => proton [c org2] + uracil [c org2]
   Genes: 511145.12.peg.1044_org2 or 511145.12.peg.2593_org2

346. Urea Transport via Facilitate Diffusion
   Urea [e org2] <=> Urea [c org2]

347. uridine transport in via proton symport
   proton [e org2] + Uridine [e org2] => proton [c org2] + Uridine [c org2]
   Genes: 511145.12.peg.2490_org2 or 511145.12.peg.3060_org2

348. Uridine Transport in via Sodium Symport
   Sodium [e org2] + Uridine [e org2] => Sodium [c org2] + Uridine [c org2]
   Genes: 511145.12.peg.2246_org2

349. L-valine transport via ABC system
   ATP [c org2] + Water [c org2] + L-valine [e org2] => ADP [c org2] + proton [c org2] + hydrogenphosphate [c org2] + L-valine [c org2]
   Genes: 511145.12.peg.3552_org2 and 511145.12.peg.3553_org2 and 511145.12.peg.3554_org2 and 511145.12.peg.3555_org2 and 511145.12.peg.3559_org2

350. L-valine reversible transport via proton symport
   proton [e org2] + L-valine [e org2] <=> proton [c org2] + L-valine [c org2]
   Genes: 511145.12.peg.417_org2

351. xanthine transport in via proton symport
   proton [e org2] + Xanthine [e org2] => proton [c org2] + Xanthine [c org2]
   Genes: 511145.12.peg.2980_org2 or 511145.12.peg.3774_org2

352. Xanthosine transport via proton symport (periplasm)
   proton [e org2] + xanthosine [e org2] <=> proton [c org2] + xanthosine [c org2]
   Genes: 511145.12.peg.2499_org2

353. D-xylose transport via ABC system
   ATP [c org2] + Water [c org2] + aldehydo-D-xylose [e org2] => ADP [c org2] + proton [c org2] + hydrogenphosphate [c org2] + aldehydo-D-xylose [c org2]
   Genes: 511145.12.peg.3681_org2 and 511145.12.peg.3682_org2 and 511145.12.peg.3683_org2

354. D-Xylose Reversible Transport
   aldehydo-D-xylose [e org2] <=> aldehydo-D-xylose [c org2]
   Genes: 511145.12.peg.274_org2 or 511145.12.peg.2939_org2 or 511145.12.peg.3036_org2 or 511145.12.peg.3777_org2 or 511145.12.peg.4146_org2

355. zinc transport via ABC system
   ATP [c org2] + Water [c org2] + Zinc [e org2] => ADP [c org2] + proton [c org2] + hydrogenphosphate [c org2] + Zinc [c org2]
   Genes: 511145.12.peg.1936_org2 and 511145.12.peg.1937_org2 and 511145.12.peg.1938_org2

356. Major Facilitator (Mfs) Tcdb:2.A.18.6.3
   L-glutamate(1-) [e org2] + Sodium [e org2] => L-glutamate(1-) [c org2] + Sodium [c org2]
   Genes: 511145.12.peg.3773_org2

357. Major Facilitator(MFS) TCDB:2.A.1.14.6
   Chloride [e org2] <=> Chloride [c org2]
   Genes: 511145.12.peg.2487_org2

358. Copper transport via ABC system
   ATP [c org1] + Cu2+ [e org1] + Water [c org1] => ADP [c org1] + Cu2+ [c org1] + proton [c org1] + hydrogenphosphate [c org1]
   Genes: 6666666.58896.peg.2690_org1 or 6666666.58896.peg.1149_org1

359. Copper export via ATPase
   ATP [c org1] + Cu2+ [c org1] + Water [c org1] => ADP [c org1] + Cu2+ [e org1] + proton [c org1] + hydrogenphosphate [c org1]
   Genes: 6666666.58896.peg.2690_org1 or 6666666.58896.peg.1149_org1

360. magnesium transport via ABC system
   ATP [c org1] + Water [c org1] + magnesium [e org1] => ADP [c org1] + proton [c org1] + magnesium [c org1] + hydrogenphosphate [c org1]

361. magnesium transport in/out via permease (no H+)
   magnesium [c org1] <=> magnesium [e org1]
   Genes: 6666666.58896.peg.4983_org1 or 6666666.58896.peg.3651_org1

362. Putrescine-ABC transport
   ATP [c org1] + Water [c org1] + Putrescine [e org1] => ADP [c org1] + proton [c org1] + hydrogenphosphate [c org1] + Putrescine [c org1]
   Genes: 6666666.58896.peg.1373_org1 and 6666666.58896.peg.1371_org1 and 6666666.58896.peg.1372_org1 and 6666666.58896.peg.1370_org1

363. putrescine excretion (cytosol to extracellular)
   Putrescine [c org1] => Putrescine [e org1]

364. Copper transport via ABC system
   ATP [c org2] + Cu2+ [e org2] + Water [c org2] => ADP [c org2] + Cu2+ [c org2] + proton [c org2] + hydrogenphosphate [c org2]
   Genes: 511145.12.peg.3568_org2 or 511145.12.peg.505_org2

365. Copper export via ATPase
   ATP [c org2] + Cu2+ [c org2] + Water [c org2] => ADP [c org2] + Cu2+ [e org2] + proton [c org2] + hydrogenphosphate [c org2]
   Genes: 511145.12.peg.3568_org2 or 511145.12.peg.505_org2

366. H+/K+ Gastric/Non-Gastric P-ATPase And ABC ATPase
   ATP [c org2] + Water [c org2] + potassium [e org2] => ADP [c org2] + proton [e org2] + potassium [c org2] + hydrogenphosphate [c org2]
   Genes: 511145.12.peg.726_org2 and 511145.12.peg.727_org2 and 511145.12.peg.728_org2

367. potassium transport via uniport reversible (facilitated diffusion)
   potassium [e org2] <=> potassium [c org2]
   Genes: 511145.12.peg.483_org2 or 511145.12.peg.835_org2

368. potassium proton antiporter irreversible
   proton [e org2] + potassium [c org2] => proton [c org2] + potassium [e org2]
   Genes: 511145.12.peg.1422_org2 or 511145.12.peg.3383_org2 or 511145.12.peg.3963_org2

369. magnesium transport via ABC system
   ATP [c org2] + Water [c org2] + magnesium [e org2] => ADP [c org2] + proton [c org2] + magnesium [c org2] + hydrogenphosphate [c org2]

370. magnesium transport in/out via permease (no H+)
   magnesium [c org2] <=> magnesium [e org2]
   Genes: 511145.12.peg.3932_org2

371. nitrite transport in via proton symport, irreversible
   proton [e org2] + Nitrite [e org2] => proton [c org2] + Nitrite [c org2]
   Genes: 511145.12.peg.1275_org2 or 511145.12.peg.1535_org2

372. nitrate transport in via nitrite antiport
   Nitrite [c org2] + Nitrate [e org2] => Nitrite [e org2] + Nitrate [c org2]
   Genes: b1223_org2 or b1469_org2

373. propionate transporter, irreversible
   propionate [c org2] => propionate [e org2]

374. propionate transport in via proton symport irreversible
   proton [e org2] + propionate [e org2] => proton [c org2] + propionate [c org2]

375. Propionate transport via proton symport reversible
   proton [c org2] + propionate [c org2] <=> proton [e org2] + propionate [e org2]

376. L-proline transport via ABC system
   ATP [c org2] + Water [c org2] + L-proline [e org2] => ADP [c org2] + proton [c org2] + hydrogenphosphate [c org2] + L-proline [c org2]
   Genes: 511145.12.peg.2769_org2 and 511145.12.peg.2771_org2

377. L-Proline Reversible Transport via Proton Symport
   proton [e org2] + L-proline [e org2] <=> proton [c org2] + L-proline [c org2]
   Genes: 511145.12.peg.4242_org2

378. L-proline export via diffusion
   L-proline [c org2] => L-proline [e org2]
   Genes: 511145.12.peg.4242_org2

379. Na+/Proline-L Symporter
   Sodium [e org2] + L-proline [e org2] => Sodium [c org2] + L-proline [c org2]
   Genes: 511145.12.peg.1055_org2

380. D-ribose transport out via ABC system
   ATP [c org2] + Water [c org2] + D-ribose [c org2] => ADP [c org2] + proton [c org2] + hydrogenphosphate [c org2] + D-ribose [e org2]
   Genes: 511145.12.peg.3873_org2 and 511145.12.peg.3874_org2 and 511145.12.peg.3875_org2 and 511145.12.peg.3876_org2

381. D-ribose transport via ABC system
   ATP [c org2] + Water [c org2] + D-ribose [e org2] => ADP [c org2] + proton [c org2] + hydrogenphosphate [c org2] + D-ribose [c org2]
   Genes: 511145.12.peg.3873_org2 and 511145.12.peg.3874_org2 and 511145.12.peg.3875_org2 and 511145.12.peg.3876_org2

382. sulfate transport in via proton symport
   proton [e org2] + sulfate [e org2] <=> proton [c org2] + sulfate [c org2]

383. Active Transport
   ATP [c org2] + Water [c org2] + sulfate [c org2] => ADP [c org2] + proton [c org2] + hydrogenphosphate [c org2] + sulfate [e org2]
   Genes: 511145.12.peg.2507_org2 or (511145.12.peg.2517_org2 and 511145.12.peg.2518_org2 and 511145.12.peg.2519_org2 and 511145.12.peg.2520_org2)

Subsystem: Transport, extracellular